EMBL GEMs Escherichia coli O104 H4 str 2011C 3493: Nucleotide Salvage Pathway
Organism: Escherichia coli O104 H4 str 2011C 3493
145 reactions and 108 genes.
The model file names no subsystems; reactions are grouped by the subsystem or pathway that their identifiers have in BiGG, VMH, KEGG or MetaCyc, so a group may be only a fragment of its pathway.

- 2',3'-Cyclic UMP + H2O -> 3'-UMP + H+ in the periplasm. 2',3'-cyclic-nucleotide phosphodiesterase (UMP) (periplasm) (EC 3.1.4.16), encoded by YP_006781169.1.
- 3'-UMP + H2O -> Phosphate + Uridine in the periplasm. 3'-nucleotidase (UMP) (periplasm) (EC 3.1.3.6), encoded by YP_006781169.1.
- 2',3'-Cyclic CMP + H2O -> 3'-cmp + H+ in the periplasm. 2',3'-cyclic-nucleotide phosphodiesterase (CMP) (periplasm) (EC 3.1.4.16), encoded by YP_006781169.1.
- 3'-cmp + H2O -> Cytidine + Phosphate in the periplasm. 3'-nucleotidase (CMP) (periplasm) (EC 3.1.3.6), encoded by YP_006781169.1.
- 2',3'-Cyclic AMP + H2O -> 3'-AMP + H+ in the periplasm. 2',3'-cyclic-nucleotide phosphodiesterase (AMP) (periplasm) (EC 3.1.4.16), encoded by YP_006781169.1.
- 3'-AMP + H2O -> Adenosine + Phosphate in the periplasm. 3'-nucleotidase (AMP) (periplasm) (EC 3.1.3.6), encoded by YP_006781169.1.
- 2',3'-Cyclic GMP + H2O -> 3'-GMP + H+ in the periplasm. 2',3'-cyclic-nucleotide phosphodiesterase (GMP) (periplasm) (EC 3.1.4.16), encoded by YP_006781169.1.
- 3'-GMP + H2O -> Guanosine + Phosphate in the periplasm. 3'-nucleotidase (GMP) (periplasm) (EC 3.1.3.6), encoded by YP_006781169.1.
- AMP + ATP <-> 2 ADP in the cytosol. Adenylate kinase (EC 2.7.4.3), encoded by YP_006780495.1.
- AMP + GTP <-> ADP + GDP in the cytosol. Adentylate kinase (GTP) (EC 2.7.4.4), encoded by YP_006780495.1.
- ATP -> CAMP + Diphosphate in the cytosol. Adenylate cyclase (EC 4.6.1.1), encoded by YP_006781616.1.
- CAMP + H2O -> AMP + H+ in the cytosol. 3',5'-cyclic-nucleotide phosphodiesterase (EC 3.1.4.53), encoded by YP_006777487.1 or YP_006779300.1 or YP_006779646.1 or YP_006780110.1.
- ADPribose + H2O -> AMP + 2 H+ + Alpha-D-Ribose 5-phosphate in the cytosol. ADPribose diphosphatase (EC 3.6.1.13), encoded by YP_006777147.1 or YP_006777485.1.
- AMP + H2O -> Adenine + Alpha-D-Ribose 5-phosphate in the cytosol. AMP nucleosidase (EC 3.2.2.4), encoded by YP_006778628.1.
- Adenine + H+ + H2O -> Hypoxanthine + Ammonium in the cytosol. Adenine deaminase (EC 3.5.4.2), encoded by YP_006776776.1.
- H2O + Hypoxanthine + NAD+ -> H+ + NADH + Xanthine in the cytosol. Hypoxanthine dehydrogenase (EC 1.17.1.4), encoded by YP_006777733.1 or YP_006777738.1 or (YP_006777745.1 and YP_006777746.1 and YP_006777747.1).
- Phosphate + Xanthosine <-> Alpha-D-Ribose 1-phosphate + Xanthine in the cytosol. Purine-nucleoside phosphorylase (Xanthosine) (EC 2.4.2.1), encoded by YP_006778182.1 or YP_006780989.1.
- Adenosine + Phosphate <-> Adenine + Alpha-D-Ribose 1-phosphate in the cytosol. Purine-nucleoside phosphorylase (Adenosine) (EC 2.4.2.1), encoded by YP_006778182.1 or YP_006780989.1.
- Adenine + 5-Phospho-alpha-D-ribose 1-diphosphate -> AMP + Diphosphate in the cytosol. Adenine phosphoribosyltransferase (EC 2.4.2.8), encoded by YP_006780500.1.
- Deoxyadenosine + Phosphate <-> 2-Deoxy-D-ribose 1-phosphate + Adenine in the cytosol. Purine-nucleoside phosphorylase (Deoxyadenosine) (EC 2.4.2.1), encoded by YP_006778182.1 or YP_006780989.1.
- Deoxyuridine + Phosphate <-> 2-Deoxy-D-ribose 1-phosphate + Uracil in the cytosol. Deoxyuridine phosphorylase (EC 2.4.2.4), encoded by YP_006780989.1 or YP_006780991.1.
- Deoxyguanosine + Phosphate <-> 2-Deoxy-D-ribose 1-phosphate + Guanine in the cytosol. Purine-nucleoside phosphorylase (Deoxyguanosine) (EC 2.4.2.4), encoded by YP_006778182.1 or YP_006780989.1.
- Deoxyinosine + Phosphate <-> 2-Deoxy-D-ribose 1-phosphate + Hypoxanthine in the cytosol. Purine-nucleoside phosphorylase (Deoxyinosine) (EC 2.4.2.4), encoded by YP_006778182.1 or YP_006780989.1.
- Phosphate + Thymidine <-> 2-Deoxy-D-ribose 1-phosphate + Thymine in the cytosol. Thymidine phosphorylase (EC 2.4.2.4), encoded by YP_006780991.1.
- Hypoxanthine + 5-Phospho-alpha-D-ribose 1-diphosphate -> IMP + Diphosphate in the cytosol. Hypoxanthine phosphoribosyltransferase (Hypoxanthine) (EC 2.4.2.8), encoded by YP_006780721.1 or YP_006780852.1.
- H2O + IMP -> Inosine + Phosphate in the cytosol. 5'-nucleotidase (IMP) (EC 3.1.3.5), encoded by YP_006777874.1 or YP_006780489.1.
- H2O + Inosine -> Hypoxanthine + D-Ribose in the cytosol. Inosine hydrolase (EC 3.2.2.8), encoded by YP_006780944.1.
- Inosine + Phosphate <-> Hypoxanthine + Alpha-D-Ribose 1-phosphate in the cytosol. Purine-nucleoside phosphorylase (Inosine) (EC 2.4.2.15), encoded by YP_006778182.1 or YP_006780989.1.
- Guanosine + Phosphate <-> Guanine + Alpha-D-Ribose 1-phosphate in the cytosol. Purine-nucleoside phosphorylase (Guanosine) (EC 2.4.2.15), encoded by YP_006778182.1 or YP_006780989.1.
- Guanine + H+ + H2O -> Ammonium + Xanthine in the cytosol. Guanine deaminase (EC 3.5.4.3), encoded by YP_006777730.1.
- H2O + NAD+ + Xanthine -> H+ + NADH + Urate in the cytosol. Xanthine dehydrogenase (EC 1.17.1.4), encoded by YP_006777733.1 or YP_006777738.1 or (YP_006777745.1 and YP_006777746.1 and YP_006777747.1).
- 5-Phospho-alpha-D-ribose 1-diphosphate + Xanthine -> Diphosphate + Xanthosine 5'-phosphate in the cytosol. Xanthine phosphoribosyltransferase (EC 2.4.2.8), encoded by YP_006780721.1.
- H2O + Xanthosine 5'-phosphate -> Phosphate + Xanthosine in the cytosol. 5'-nucleotidase (XMP) (EC 3.1.3.5), encoded by YP_006777874.1 or YP_006780489.1.
- H2O + Xanthosine -> D-Ribose + Xanthine in the cytosol. Xanthosine hydrolase (EC 3.2.2.1), encoded by YP_006780944.1.
- Guanine + 5-Phospho-alpha-D-ribose 1-diphosphate -> GMP + Diphosphate in the cytosol. Guanine phosphoribosyltransferase (EC 2.4.2.8), encoded by YP_006780721.1 or YP_006780852.1.
- ATP + GMP <-> ADP + GDP in the cytosol. Guanylate kinase (GMP:ATP) (EC 2.7.4.8), encoded by YP_006776856.1.
- GMP + H2O -> Guanosine + Phosphate in the cytosol. 5'-nucleotidase (GMP) (EC 3.1.3.5), encoded by YP_006777874.1 or YP_006780489.1.
- ATP + Guanosine -> ADP + GMP + H+ in the cytosol. Guanosine kinase (EC 2.7.1.73), encoded by YP_006780492.1.
- Phosphate + Uridine <-> Alpha-D-Ribose 1-phosphate + Uracil in the cytosol. Pyrimidine-nucleoside phosphorylase (uracil) (EC 2.4.2.3), encoded by YP_006781586.1.
- 5,6-dihydrouracil + NAD+ <-> H+ + NADH + Uracil in the cytosol. Dihydrouracil dehydrogenase (NAD) (EC 1.3.1.1), encoded by YP_006778447.1 and YP_006778448.1.
- H+ + NADH + O2 + Uracil -> NAD+ + Ureidoacrylate peracid in the cytosol. Pyrimidine oxygenase, encoded by YP_006779859.1 and YP_006779864.1.
- H2O + Ureidoacrylate peracid -> Carbamate + H+ + Peroxyaminoacrylate in the cytosol. Peroxyureidoacrylate hydrolase (EC 3.5.1.110), encoded by YP_006779860.1.
- Carbamate + 2 H+ -> CO2 + Ammonium in the cytosol. Carbamate deaminase (EC 4.2.1.104), spontaneous (no gene).
- NADH + Peroxyaminoacrylate -> 3-Aminoacrylate + H2O + NAD+ in the cytosol. Peroxyaminoacrylate reductase, encoded by YP_006779861.1.
- 3-Aminoacrylate + H+ + H2O -> Malonate semialdehyde + Ammonium in the cytosol. 3-aminoacrylate hydrolase (EC 3.5.1.-), encoded by YP_006779862.1.
- H+ + Malonate semialdehyde + NADPH -> 3-Hydroxypropanoate + NADP+ in the cytosol. Malonic semialdehyde reductase (EC 1.1.1.298), encoded by YP_006779239.1 or YP_006779863.1.
- 5-Phospho-alpha-D-ribose 1-diphosphate + Uracil -> Diphosphate + UMP in the cytosol. Uracil phosphoribosyltransferase (EC 2.4.2.9), encoded by YP_006778094.1.
- H2O + UMP -> Phosphate + Uridine in the cytosol. 5'-nucleotidase (UMP) (EC 3.1.3.5), encoded by YP_006777874.1 or YP_006780489.1 or YP_006781000.1 or YP_006781607.1.
- GTP + Uridine -> GDP + H+ + UMP in the cytosol. Uridine kinase (GTP:Uridine) (EC 2.7.1.48), encoded by YP_006778522.1.
- ATP + UMP <-> ADP + UDP in the cytosol. UMP kinase (EC 2.7.4.4), encoded by YP_006780034.1 or YP_006780807.1.
- ATP + Inosine -> ADP + H+ + IMP in the cytosol. Insosine kinase (EC 2.7.1.73), encoded by YP_006780492.1.
- 2 ATP + H+ -> P1,P4-Bis(5'-adenosyl) tetraphosphate + Diphosphate in the cytosol. Ap4A synthetase (EC 2.7.7), encoded by YP_006777723.1 or YP_006781294.1.
- P1,P4-Bis(5'-adenosyl) tetraphosphate + H2O -> 2 ADP + 2 H+ in the cytosol. Ap4A hydrolase (EC 3.6.1.41), encoded by YP_006777888.1 or YP_006778846.1 or YP_006780924.1.
- ATP + H+ + H2O -> ITP + Ammonium in the cytosol. ATP amine hydrolysis (spontaneous) (EC 3.5.4.18), spontaneous (no gene).
- AMP + ITP <-> ADP + IDP in the cytosol. Adentylate kinase (ITP), encoded by YP_006780495.1.
- H2O + ITP -> H+ + IDP + Phosphate in the cytosol. Nucleoside-triphosphatase (ITP) (EC 3.6.1.5), encoded by YP_006780979.1 or YP_006781221.1.
- H2O + ITP -> H+ + IMP + Diphosphate in the cytosol. Nucleoside triphosphate pyrophosphorylase (itp) (EC 3.6.1.8), encoded by YP_006777656.1.
- Cytosine + H+ + H2O -> Ammonium + Uracil in the cytosol. Cytosine deaminase (EC 3.5.4.1), encoded by YP_006778032.1 or YP_006780627.1.
- ATP + CMP <-> ADP + CDP in the cytosol. Cytidylate kinase (CMP) (EC 2.7.4.25), encoded by YP_006780034.1.
- ATP + CDP <-> ADP + CTP in the cytosol. Nucleoside-diphosphate kinase (ATP:CDP) (EC 2.7.4.6), encoded by YP_006778073.1 or YP_006780495.1.
- CTP + H2O -> CDP + H+ + Phosphate in the cytosol. Nucleoside-triphosphatase (CTP) (EC 3.6.1.5), encoded by YP_006781221.1.
- CDP + Reduced thioredoxin -> DCDP + H2O + Oxidized thioredoxin in the cytosol. Ribonucleoside-diphosphate reductase (CDP) (EC 1.17.4.1), encoded by YP_006780477.1 or (YP_006777946.1 and YP_006777947.1) or (YP_006778366.1 and YP_006778367.1) or (YP_006778006.1 and YP_006778366.1 and YP_006778367.1) or (YP_006778366.1 and YP_006778367.1 and YP_006780477.1) or (YP_006778366.1 and YP_006778367.1 and YP_006781639.1).
- ATP + DCMP <-> ADP + DCDP in the cytosol. Cytidylate kinase (dCMP) (EC 2.7.4.25), encoded by YP_006780034.1.
- ATP + DCDP <-> ADP + DCTP in the cytosol. Nucleoside-diphosphate kinase (ATP:dCDP) (EC 2.7.4.6), encoded by YP_006778073.1 or YP_006780495.1.
- DCTP + H+ + H2O -> DUTP + Ammonium in the cytosol. DCTP deaminase (EC 3.5.4.13), encoded by YP_006778523.1.
- DUTP + H2O -> DUMP + H+ + Diphosphate in the cytosol. DUTP diphosphatase (EC 3.6.1.23), encoded by YP_006776864.1 or YP_006778352.1.
- DUMP + H2O -> Deoxyuridine + Phosphate in the cytosol. 5'-nucleotidase (dUMP) (EC 3.1.3.89), encoded by YP_006777874.1 or YP_006778316.1 or YP_006780489.1 or YP_006781000.1 or YP_006781607.1.
- ATP + Deoxyuridine -> ADP + DUMP + H+ in the cytosol. Deoxyuridine kinase (ATP:Deoxyuridine) (EC 2.7.1.21), encoded by YP_006779575.1.
- DUMP + 5,10-Methylenetetrahydrofolate -> 7,8-Dihydrofolate + DTMP in the cytosol. Thymidylate synthase (EC 2.1.1.45), encoded by YP_006777440.1 or YP_006777791.1.
- ATP + DTMP <-> ADP + DTDP in the cytosol. DTMP kinase (EC 2.7.4.9), encoded by YP_006779693.1.
- ATP + DTDP <-> ADP + DTTP in the cytosol. Nucleoside-diphosphate kinase (ATP:dTDP) (EC 2.7.4.6), encoded by YP_006778073.1 or YP_006780495.1.
- DTTP + H2O -> DTMP + H+ + Diphosphate in the cytosol. Nucleoside triphosphate pyrophosphorylase (dttp) (EC 3.6.1.19), encoded by YP_006777833.1 or YP_006778352.1.
- DTMP + H2O -> Phosphate + Thymidine in the cytosol. 5'-nucleotidase (dTMP) (EC 3.1.3.89), encoded by YP_006777874.1 or YP_006778316.1 or YP_006780489.1 or YP_006781000.1 or YP_006781607.1.
- ATP + Thymidine -> ADP + DTMP + H+ in the cytosol. Thymidine kinase (ATP:thymidine) (EC 2.7.1.21), encoded by YP_006779575.1.
- ATP + DUMP <-> ADP + DUDP in the cytosol. Uridylate kinase (dUMP) (EC 2.7.4.9), encoded by YP_006780807.1.
- ATP + DUDP <-> ADP + DUTP in the cytosol. Nucleoside-diphosphate kinase (ATP:dUDP) (EC 2.7.4.6), encoded by YP_006778073.1 or YP_006780495.1.
- DCTP + H2O -> DCMP + H+ + Diphosphate in the cytosol. Nucleoside triphosphate pyrophosphorylase (dctp) (EC 3.6.1.65), encoded by YP_006777833.1 or YP_006778352.1 or YP_006778928.1.
- DCMP + H2O -> Deoxycytidine + Phosphate in the cytosol. 5'-nucleotidase (dCMP) (EC 3.1.3.89), encoded by YP_006777874.1 or YP_006778316.1 or YP_006780489.1.
- Deoxycytidine + H+ + H2O -> Deoxyuridine + Ammonium in the cytosol. Deoxycytidine deaminase (EC 3.5.4.5), encoded by YP_006778451.1.
- CDP + Glutaredoxin (reduced) -> DCDP + Glutaredoxin (oxidized) + H2O in the cytosol. Ribonucleoside-diphosphate reductase (CDP) (glutaredoxin), encoded by (YP_006776891.1 and YP_006777946.1 and YP_006777947.1) or (YP_006777946.1 and YP_006777947.1 and YP_006779083.1) or (YP_006777946.1 and YP_006777947.1 and YP_006779727.1) or (YP_006777946.1 and YP_006777947.1 and YP_006780094.1).
- CTP + H2O -> CMP + H+ + Diphosphate in the cytosol. Nucleoside triphosphate pyrophosphorylase (ctp) (EC 3.6.1.8), encoded by YP_006777833.1 or YP_006778928.1.
- CTP + Reduced thioredoxin -> DCTP + H2O + Oxidized thioredoxin in the cytosol. Ribonucleoside triphosphate reductase  CTP (EC 1.17.4.2), encoded by YP_006781146.1.
- CTP + Flavodoxin (reduced) - obsolete -> DCTP + H2O + Flavodoxin (oxidized) - obsolete in the cytosol. Ribonucleoside-triphosphate reductase (CTP) (flavodoxin), encoded by (YP_006777718.1 and YP_006781146.1) or (YP_006780317.1 and YP_006781146.1) or (YP_006777718.1 and YP_006781146.1 and YP_006781147.1 and YP_006781495.1) or (YP_006780317.1 and YP_006781146.1 and YP_006781147.1 and YP_006781495.1).
- CTP + 2 Flavodoxin reduced + 2 H+ -> DCTP + 2 Flavodoxin semi oxidized + H2O in the cytosol. Ribonucleoside-triphosphate reductase (CTP) (flavodoxin), encoded by (YP_006777718.1 and YP_006781146.1) or (YP_006780317.1 and YP_006781146.1) or (YP_006777718.1 and YP_006781146.1 and YP_006781147.1 and YP_006781495.1) or (YP_006780317.1 and YP_006781146.1 and YP_006781147.1 and YP_006781495.1).
- 2 GTP -> 2 Diphosphate + Cyclic diguanosine monophosphate in the cytosol. Diguanylate cyclase, encoded by YP_006777137.1 or YP_006778189.1 or YP_006778212.1 or YP_006778666.1 or YP_006778901.1 or YP_006778902.1 or YP_006779243.1 or YP_006779264.1 or YP_006779271.1 or YP_006779272.1 or YP_006779299.1 or YP_006779410.1 or YP_006779468.1 or YP_006780109.1 or YP_006780173.1 or YP_006780586.1 or YP_006780882.1 or YP_006780883.1.
- GTP + H+ + H2O -> Ammonium + XTP in the cytosol. GTP amine hydrolysis (spontaneous), spontaneous (no gene).
- H2O + XTP -> H+ + Diphosphate + Xanthosine 5'-phosphate in the cytosol. Nucleoside triphosphate pyrophosphorylase (xtp) (EC 3.6.1.66), encoded by YP_006777656.1.
- GTP -> 3',5'-Cyclic GMP + Diphosphate in the cytosol. Guanylate cyclase (EC 4.6.1.2), no gene assigned.
- 3',5'-Cyclic GMP + H2O -> GMP + H+ in the cytosol. 3',5'-cyclic-nucleotide phosphodiesterase (EC 3.1.4.35), encoded by YP_006777487.1 or YP_006779300.1 or YP_006779646.1.
- H2O + 5-Phosphoguanylyl(3->5)guanosine -> 2 GMP + H+ in the cytosol. Linear diguanylate phosphodiesterase, no gene assigned.
- ATP + GDP <-> ADP + GTP in the cytosol. Nucleoside-diphosphate kinase (ATP:GDP) (EC 2.7.4.6), encoded by YP_006778073.1 or YP_006780495.1.
- ATP + UDP <-> ADP + UTP in the cytosol. Nucleoside-diphosphate kinase (ATP:UDP) (EC 2.7.4.6), encoded by YP_006778073.1 or YP_006780495.1.
- H2O + UTP -> H+ + Diphosphate + UMP in the cytosol. Nucleoside triphosphate pyrophosphorylase (utp) (EC 3.6.1.8), encoded by YP_006777833.1.
- Reduced thioredoxin + UTP -> DUTP + H2O + Oxidized thioredoxin in the cytosol. Ribonucleoside triphosphate reductase  UTP (EC 1.17.4.2), encoded by YP_006781146.1.
- UTP + Flavodoxin (reduced) - obsolete -> DUTP + H2O + Flavodoxin (oxidized) - obsolete in the cytosol. Ribonucleoside-triphosphate reductase (UTP) (flavodoxin), encoded by (YP_006777718.1 and YP_006781146.1) or (YP_006780317.1 and YP_006781146.1) or (YP_006777718.1 and YP_006781146.1 and YP_006781147.1 and YP_006781495.1) or (YP_006780317.1 and YP_006781146.1 and YP_006781147.1 and YP_006781495.1).
- 2 Flavodoxin reduced + 2 H+ + UTP -> DUTP + 2 Flavodoxin semi oxidized + H2O in the cytosol. Ribonucleoside-triphosphate reductase (UTP) (flavodoxin), encoded by (YP_006777718.1 and YP_006781146.1) or (YP_006780317.1 and YP_006781146.1) or (YP_006777718.1 and YP_006781146.1 and YP_006781147.1 and YP_006781495.1) or (YP_006780317.1 and YP_006781146.1 and YP_006781147.1 and YP_006781495.1).
- ATP + H+ + Nicotinate D-ribonucleotide <-> Deamino-NAD+ + Diphosphate in the cytosol. Nicotinate-nucleotide adenylyltransferase (EC 2.7.7.18), encoded by YP_006780351.1.
- H2O + Xanthosine 5'-phosphate -> Phosphate + Xanthosine in the periplasm. 5'-nucleotidase (XMP) (EC 3.1.3.5), encoded by YP_006780489.1 or YP_006781364.1.
- H2O + IMP -> Inosine + Phosphate in the periplasm. 5'-nucleotidase (IMP) (EC 3.1.3.5), encoded by YP_006780489.1 or YP_006781364.1.
- DIMP + H2O -> Deoxyinosine + Phosphate in the periplasm. 5'-nucleotidase (dIMP) (periplasm), encoded by YP_006780489.1 or YP_006781364.1.
- DUMP + H2O -> Deoxyuridine + Phosphate in the periplasm. 5'-nucleotidase (dUMP) (EC 3.1.3.89), encoded by YP_006780489.1 or YP_006781364.1.
- H2O + UMP -> Phosphate + Uridine in the periplasm. 5'-nucleotidase (UMP) (EC 3.1.3.5), encoded by YP_006780489.1 or YP_006781364.1.
- DCMP + H2O -> Deoxycytidine + Phosphate in the periplasm. 5'-nucleotidase (dCMP) (EC 3.1.3.89), encoded by YP_006780489.1 or YP_006781364.1.
- CMP + H2O -> Cytidine + Phosphate in the cytosol. 5'-nucleotidase (CMP) (EC 3.1.3.91), encoded by YP_006777874.1 or YP_006780489.1.
- Cytidine + H+ + H2O -> Ammonium + Uridine in the cytosol. Cytidine deaminase (EC 3.5.4.5), encoded by YP_006778451.1.
- Cytidine + GTP -> CMP + GDP + H+ in the cytosol. Cytidine kinase (GTP) (EC 2.7.1.48), encoded by YP_006778522.1.
- CMP + H2O -> Cytidine + Phosphate in the periplasm. 5'-nucleotidase (CMP) (EC 3.1.3.91), encoded by YP_006780489.1 or YP_006781364.1.
- DTMP + H2O -> Phosphate + Thymidine in the periplasm. 5'-nucleotidase (dTMP) (EC 3.1.3.89), encoded by YP_006780489.1 or YP_006781364.1.
- DAMP + H2O -> Deoxyadenosine + Phosphate in the periplasm. 5'-nucleotidase (dAMP) (EC 3.1.3.89), encoded by YP_006780489.1 or YP_006781364.1.
- AMP + H2O -> Adenosine + Phosphate in the cytosol. 5'-nucleotidase (AMP) (EC 3.1.3.5), encoded by YP_006777874.1 or YP_006780489.1.
- Adenosine + H+ + H2O -> Inosine + Ammonium in the cytosol. Adenosine deaminase (EC 3.5.4.4), encoded by YP_006779115.1.
- Adenosine + ATP -> ADP + AMP + H+ in the cytosol. Adenosine kinase (EC 2.7.1.74), encoded by YP_006780495.1.
- AMP + H2O -> Adenosine + Phosphate in the periplasm. 5'-nucleotidase (AMP) (EC 3.1.3.5), encoded by YP_006780489.1 or YP_006781364.1.
- DGMP + H2O -> Deoxyguanosine + Phosphate in the periplasm. 5'-nucleotidase (dGMP) (EC 3.1.3.89), encoded by YP_006780489.1 or YP_006781364.1.
- GMP + H2O -> Guanosine + Phosphate in the periplasm. 5'-nucleotidase (GMP) (EC 3.1.3.5), encoded by YP_006780489.1 or YP_006781364.1.
- GTP + H2O -> GDP + H+ + Phosphate in the cytosol. Nucleoside-triphosphatase (GTP) (EC 3.6.5.6), encoded by YP_006781221.1.
- GTP + H2O -> GDP + H+ + Phosphate in the periplasm. Nucleoside-triphosphatase (GTP) (periplasm) (EC 3.6.5.6), encoded by YP_006779962.1.
- GTP + H2O -> GMP + H+ + Diphosphate in the cytosol. Nucleoside triphosphate pyrophosphorylase (gtp) (EC 3.6.1.8), encoded by YP_006777833.1 or YP_006780876.1.
- ATP + H2O -> AMP + H+ + Diphosphate in the cytosol. Nucleoside triphosphate pyrophosphorylase (atp) (EC 3.6.1.8), encoded by YP_006777833.1.
- GTP + H2O -> Guanosine + Inorganic triphosphate in the cytosol. Nucleoside triphosphate tripolyhydrolase, encoded by YP_006780816.1.
- ADP + Reduced thioredoxin -> DADP + H2O + Oxidized thioredoxin in the cytosol. Ribonucleoside-diphosphate reductase (ADP) (EC 1.17.4.1), encoded by YP_006780477.1 or (YP_006778366.1 and YP_006778367.1) or (YP_006778006.1 and YP_006778366.1 and YP_006778367.1) or (YP_006778366.1 and YP_006778367.1 and YP_006780477.1) or (YP_006778366.1 and YP_006778367.1 and YP_006781639.1).
- ATP + DAMP <-> ADP + DADP in the cytosol. Deoxyadenylate kinase (EC 2.7.4.3), encoded by YP_006777464.1 or YP_006780495.1.
- ATP + DADP <-> ADP + DATP in the cytosol. Nucleoside-diphosphate kinase (ATP:dADP) (EC 2.7.4.6), encoded by YP_006778073.1 or YP_006780495.1.
- DATP + H+ + H2O -> DITP + Ammonium in the cytosol. DATP amine hydrolysis (spontaneous), spontaneous (no gene).
- DITP + H2O -> DIMP + H+ + Diphosphate in the cytosol. Nucleoside triphosphate pyrophosphorylase (ditp) (EC 3.6.1.66), encoded by YP_006777656.1.
- DIMP + H2O -> Deoxyinosine + Phosphate in the cytosol. 5'-nucleotidase (dIMP), encoded by YP_006777874.1 or YP_006778316.1.
- DATP + H2O -> DAMP + H+ + Diphosphate in the cytosol. Nucleoside triphosphate pyrophosphorylase (datp) (EC 3.6.1.19), encoded by YP_006777833.1 or YP_006778816.1.
- DAMP + H2O -> Deoxyadenosine + Phosphate in the cytosol. 5'-nucleotidase (dAMP) (EC 3.1.3.89), encoded by YP_006777874.1 or YP_006778316.1 or YP_006780489.1.
- Deoxyadenosine + H+ + H2O -> Deoxyinosine + Ammonium in the cytosol. Deoxyadenosine deaminase (EC 3.5.4.4), encoded by YP_006779115.1.
- ADP + Glutaredoxin (reduced) -> DADP + Glutaredoxin (oxidized) + H2O in the cytosol. Ribonucleoside-diphosphate reductase (ADP) (glutaredoxin), encoded by (YP_006776891.1 and YP_006777946.1 and YP_006777947.1) or (YP_006777946.1 and YP_006777947.1 and YP_006779083.1) or (YP_006777946.1 and YP_006777947.1 and YP_006779727.1) or (YP_006777946.1 and YP_006777947.1 and YP_006780094.1).
- GDP + Reduced thioredoxin -> DGDP + H2O + Oxidized thioredoxin in the cytosol. Ribonucleoside-diphosphate reductase (GDP) (EC 1.17.4.1), encoded by YP_006780477.1 or (YP_006778366.1 and YP_006778367.1) or (YP_006778006.1 and YP_006778366.1 and YP_006778367.1) or (YP_006778366.1 and YP_006778367.1 and YP_006780477.1) or (YP_006778366.1 and YP_006778367.1 and YP_006781639.1).
- ATP + DGMP <-> ADP + DGDP in the cytosol. Deoxyguanylate kinase (dGMP:ATP) (EC 2.7.4.8), encoded by YP_006776856.1.
- ATP + DGDP <-> ADP + DGTP in the cytosol. Nucleoside-diphosphate kinase (ATP:dGDP) (EC 2.7.4.6), encoded by YP_006778073.1 or YP_006780495.1.
- DGTP + H2O -> DGMP + H+ + Diphosphate in the cytosol. Nucleoside triphosphate pyrophosphorylase (dgtp) (EC 3.6.1.19), encoded by YP_006777833.1 or YP_006780876.1.
- DGMP + H2O -> Deoxyguanosine + Phosphate in the cytosol. 5'-nucleotidase (dGMP) (EC 3.1.3.89), encoded by YP_006777874.1 or YP_006778316.1 or YP_006780489.1.
- DGTP + H2O -> Deoxyguanosine + Inorganic triphosphate in the cytosol. Nucleoside triphosphate tripolyhydrolase (EC 3.1.5.1), encoded by YP_006780816.1.
- GDP + Glutaredoxin (reduced) -> DGDP + Glutaredoxin (oxidized) + H2O in the cytosol. Ribonucleoside-diphosphate reductase (GDP) (glutaredoxin), encoded by (YP_006776891.1 and YP_006777946.1 and YP_006777947.1) or (YP_006777946.1 and YP_006777947.1 and YP_006779083.1) or (YP_006777946.1 and YP_006777947.1 and YP_006779727.1) or (YP_006777946.1 and YP_006777947.1 and YP_006780094.1).
- Reduced thioredoxin + UDP -> DUDP + H2O + Oxidized thioredoxin in the cytosol. Ribonucleoside-diphosphate reductase (UDP) (EC 1.17.4.1), encoded by YP_006780477.1 or (YP_006778366.1 and YP_006778367.1) or (YP_006778006.1 and YP_006778366.1 and YP_006778367.1) or (YP_006778366.1 and YP_006778367.1 and YP_006780477.1) or (YP_006778366.1 and YP_006778367.1 and YP_006781639.1).
- Glutaredoxin (reduced) + UDP -> DUDP + Glutaredoxin (oxidized) + H2O in the cytosol. Ribonucleoside-diphosphate reductase (UDP) (glutaredoxin), encoded by (YP_006776891.1 and YP_006777946.1 and YP_006777947.1) or (YP_006777946.1 and YP_006777947.1 and YP_006779083.1) or (YP_006777946.1 and YP_006777947.1 and YP_006779727.1) or (YP_006777946.1 and YP_006777947.1 and YP_006780094.1).
- ATP + Reduced thioredoxin -> DATP + H2O + Oxidized thioredoxin in the cytosol. Ribonucleoside triphosphate reductase  ATP (EC 1.17.4.2), encoded by YP_006781146.1.
- ATP + Flavodoxin (reduced) - obsolete -> DATP + H2O + Flavodoxin (oxidized) - obsolete in the cytosol. Ribonucleoside-triphosphate reductase (ATP) (flavodoxin), encoded by (YP_006777718.1 and YP_006781146.1) or (YP_006780317.1 and YP_006781146.1) or (YP_006777718.1 and YP_006781146.1 and YP_006781147.1 and YP_006781495.1) or (YP_006780317.1 and YP_006781146.1 and YP_006781147.1 and YP_006781495.1).
- ATP + 2 Flavodoxin reduced + 2 H+ -> DATP + 2 Flavodoxin semi oxidized + H2O in the cytosol. Ribonucleoside-triphosphate reductase (ATP) (flavodoxin), encoded by (YP_006777718.1 and YP_006781146.1) or (YP_006780317.1 and YP_006781146.1) or (YP_006777718.1 and YP_006781146.1 and YP_006781147.1 and YP_006781495.1) or (YP_006780317.1 and YP_006781146.1 and YP_006781147.1 and YP_006781495.1).
- GTP + Reduced thioredoxin -> DGTP + H2O + Oxidized thioredoxin in the cytosol. Ribonucleoside triphosphate reductase  GTP (EC 1.17.4.2), encoded by YP_006781146.1.
- GTP + Flavodoxin (reduced) - obsolete -> DGTP + H2O + Flavodoxin (oxidized) - obsolete in the cytosol. Ribonucleoside-triphosphate reductase (GTP) (flavodoxin), encoded by (YP_006777718.1 and YP_006781146.1) or (YP_006780317.1 and YP_006781146.1) or (YP_006777718.1 and YP_006781146.1 and YP_006781147.1 and YP_006781495.1) or (YP_006780317.1 and YP_006781146.1 and YP_006781147.1 and YP_006781495.1).
- 2 Flavodoxin reduced + GTP + 2 H+ -> DGTP + 2 Flavodoxin semi oxidized + H2O in the cytosol. Ribonucleoside-triphosphate reductase (GTP) (flavodoxin), encoded by (YP_006777718.1 and YP_006781146.1) or (YP_006780317.1 and YP_006781146.1) or (YP_006777718.1 and YP_006781146.1 and YP_006781147.1 and YP_006781495.1) or (YP_006780317.1 and YP_006781146.1 and YP_006781147.1 and YP_006781495.1).